Model Exported from COBRA Toolbox (FioSysBio/findtargetsweb_old): Nitrogen metabolism
Organism: Pseudomonas aeruginosa PAO1
4 reactions and 6 genes.
The model file names no subsystems; reactions are grouped by the subsystem or pathway that their identifiers have in BiGG, VMH, KEGG or MetaCyc, so a group may be only a fragment of its pathway.

1. Cyanate aminohydrolase (CYNTAH), EC 4.2.1.104
   Cyanate + 3 H+ + Bicarbonate => 2 CO2 + Ammonium  (cytoplasm)
   Genes: cynS

2. NIR
   Ferrocytochrome c C42H53FeN8O6S2 + 2 H+ + Nitrite => Ferricytochrome c C42H52FeN8O6S2 + H2O + Nitric oxide  (cytoplasm)
   Genes: nirJ and nirL and nirF and nirS

3. Ureidoglycolate hydrolase (UGLYCH), EC 3.5.1.116, 3.5.3.19
   2 H+ + H2O + (-)-Ureidoglycolate => CO2 + Glyoxylate + 2 Ammonium  (cytoplasm)
   Genes: PA1514

4. Allantoinase (ALLTN), EC 3.5.2.5
   Allantoin + H2O => Allantoate + H+  (cytoplasm)

Genes: cynS, nirJ, nirL, nirF, nirS, PA1514